Reactions with no subsystem in Klebsiella pneumoniae subsp pneumoniae ST512 K30BO
Subsystem of AGORA2 Klebsiella pneumoniae subsp pneumoniae ST512 K30BO, a genome-scale metabolic model of Klebsiella pneumoniae subsp pneumoniae ST512 K30BO, version 2.01. It holds 4 reactions and 1 gene.

reaction | equation | compartment | EC | gene rule | PMID
Acrylonitrile aminohydrolase | 2 H2O + Vinyl cyanide <=> acrylate + Ammonium | cytoplasm | - | WP_032457505.1 | -
Guanidinoacetate N-Methyltransferase, Cytosolic | S-Adenosyl-L-methionine + guanidinoacetic acid <=> S-Adenosyl-L-homocysteine + creatine + H+ | cytoplasm | 2.1.1.2 | - | -
Nitrile aminohydrolase | 2 H2O + Nitrile <=> R total + Ammonium | cytoplasm | - | WP_032457505.1 | -
bio1 | 0.0030965 10-Formyltetrahydrofolate + 0.0030965 2-Demethylmenaquinone 8 + 0.0030965 5-Methyltetrahydrofolate + 0.0030965 acyl carrier protein + 0.025011 Peptidoglycan polymer (n subunits) + 0.0030965 Adenosylcobalamin + 0.42793 L-alanine + 0.0030965 S-Adenosyl-L-methionine + 0.2467 L-arginine + 0.20083 L-asparagine + 0.20083 L-aspartate + 40.1102 ATP + 0.0030965 calcium(2+) + 0.0030965 Chloride + 0.010648 cardiolipin (tetraoctadecanoyl, n-C18:0) + 0.010648 cardiolipin (14-methyl-hexadecanoyl, anteiso-C17) + 0.010648 cardiolipin (15-methyl-hexadecanoyl, iso-C17) + 0.0030965 CoA + 0.0030965 Co2+ + 0.025011 core oligosaccharide lipid A + 0.084104 CTP + 0.0030965 Cu2+ + 0.076147 L-cysteine + 0.013809 dATP + 0.01823 dCTP + 0.01823 dGTP + DNA replication + 0.02504 dTDP-L-rhamnose + 0.013809 dTTP + 0.0030965 FAD + 0.0030965 Fe2+ + 0.0030965 Fe3+ + 0.21909 L-glutamine + 0.21909 L-glutamate + 0.50987 Glycine + 0.0030965 Reduced glutathione + 0.13541 GTP + 35.5403 H2O + 0.079264 L-histidine + 0.2418 L-isoleucine + 0.0030965 potassium + 0.02504 KDO(2)-lipid IV(A) with laurate + 0.37539 L-leucine + 0.28544 L-lysine + 0.1278 L-methionine + 0.0030965 magnesium + 0.0030965 Mn2+ + 0.0030965 Menaquinone 8 + 0.0030965 NAD+ + 0.0030965 NADP+ + 0.010648 phosphatidylethanolamine (dioctadecanoyl, n-C18:0) + 0.010648 Phosphatidylethanolamine (14-methyl-hexadecanoyl, anteiso-C17) + 0.010648 Phosphatidylethanolamine (15-methyl-hexadecanoyl, iso-C17) + 0.010648 Phosphatidylglycerol (dioctadecanoyl, n-C18:0) + 0.010648 Phosphatidylglycerol (14-methyl-hexadecanoyl, anteiso-C17) + 0.010648 Phosphatidylglycerol (15-methyl-hexadecanoyl, iso-C17) + 0.15452 L-phenylalanine + 0.0030965 Protoheme + 0.18435 L-proline + Protein biosynthesis + 0.0030965 Putrescine + 0.0030965 Pyridoxal 5-phosphate + 0.0030965 Ubiquinone-8 + 0.0030965 Riboflavin + RNA transcription + 0.17946 L-serine + 0.0030965 Siroheme + 0.0030965 sulfate + 0.0030965 Spermidine + 0.0030965 5,6,7,8-Tetrahydrofolate + 0.0030965 Thiamine diphosphate + 0.21107 L-threonine + 0.047202 L-tryptophan + 0.12068 L-tyrosine + 0.025011 Undecaprenyl diphosphate + 0.090832 UTP + 0.35223 L-valine + 0.0030965 Zinc => 0.025011 Peptidoglycan polymer (n-1 subunits) + 40 ADP + 0.0030965 apoprotein + Produced biomass + 0.0030965 Cobinamide + 0.0030965 5,6-Dimethylbenzimidazole + 40 H+ + 39.9969 phosphate + 0.4846 Diphosphate | cytoplasm | - | - | -